One subsystem of Path2Models BMID000000142392, a genome-scale metabolic model of Borrelia burgdorferi (strain N40): 3 reactions and 2 genes.
The model assigns no subsystems; reactions are grouped by the KEGG pathway of their KEGG reaction, so a group may be only a fragment of its pathway. Arrows are two-way because the pipeline did not curate directions.

1. Carbamoyl-phosphate:L-ornithine carbamoyltransferase, EC 2.1.3.3
   H(+) + L-citrulline zwitterion + phosphate <-> L-ornithinium(1+) + carbamoyl phosphate(2-)  (intracellular)
   Genes: BbuN40_0842

2. L-Arginine iminohydrolase, EC 3.5.3.15, 3.5.3.6
   H2O + L-argininium(1+) <-> NH4(+) + L-citrulline zwitterion  (intracellular)
   Genes: BbuN40_0841

3. L-Arginine,NADPH:oxygen oxidoreductase (nitric-oxide-forming), EC 1.14.13.165, 1.14.13.39
   4 H2O + 2 L-citrulline zwitterion + 2 nitric oxide + 3 NADP(+) <-> H(+) + 4 dioxygen + 3 NADPH + 2 L-argininium(1+)  (intracellular)
   Genes: BbuN40_0841

Subsystem: Arginine and proline metabolism